AGORA2 Vibrio parahaemolyticus AN 5034: Tetrahydrobiopterin metabolism
Organism: Vibrio parahaemolyticus AN 5034
4 reactions and 3 genes.

- GTP + H2O -> 7,8-dihydroneopterin 3-triphosphate(4-) + Formate + H+ in the cytosol. GTP Cyclohydrolase I (EC 3.5.4.16), encoded by 563773.3.3705_1.peg.
- 4a-hydroxytetrahydrobiopterin -> 6,7-dihydrobiopterin + H2O in the cytosol. Tetrahydrobiopterin-4A-Carbinolamine Dehydratase, encoded by VIPARAN5034_RS05970.
- 6,7-dihydrobiopterin + H+ + NADH -> NAD+ + 5,6,7,8-tetrahydrobiopterin in the cytosol. 6, 7-Dihydropteridine Reductase (EC 1.5.1.34), encoded by VIPARAN5034_RS20730.
- 6,7-dihydrobiopterin + H+ + NADPH -> NADP+ + 5,6,7,8-tetrahydrobiopterin in the cytosol. NADPH:6, 7-Dihydropteridine Oxidoreductase Ec:1.5.1.34, encoded by VIPARAN5034_RS20730.

Genes: VIPARAN5034_RS20730, 563773.3.3705_1.peg, VIPARAN5034_RS05970